Pentose phosphate pathway in Escherichia coli FRIK920
Subsystem of AGORA2 Escherichia coli FRIK920, a genome-scale metabolic model of Escherichia coli FRIK920, version 2.01. It holds 27 reactions and 36 genes.

- 5-Dehydro-D-gluconate + H+ + NADPH <=> D-gluconate + NADP+ in the cytosol. 5-dehydro-D-gluconate reductase (EC 1.1.1.69), no gene assigned. MetaNetX MNXR7181.
- ATP + D-gluconate => 6-Phospho-D-gluconate + ADP + H+ in the cytosol. gluconokinase (EC 2.7.1.12), encoded by (ECFRIK920_RS24205 or WP_000108330.1) or (WP_000108330.1 or ECFRIK920_RS24205). Rhea 19436; KEGG R01737; MetaNetX MNXR100390.
- 6-Phospho-D-gluconate => 2-Dehydro-3-deoxy-D-gluconate 6-phosphate + H2O in the cytosol. 6-phosphogluconate dehydratase (EC 4.2.1.12), encoded by 1005483.3.2807_2.peg. MetaNetX MNXR1874.
- 2-Dehydro-3-deoxy-D-gluconate 6-phosphate => Glyceraldehyde 3-phosphate + Pyruvate in the cytosol. 2-dehydro-3-deoxy-phosphogluconate aldolase (EC 4.1.2.14), no gene assigned.
- 2-deoxy-D-ribose 5-phosphate(2-) <=> Acetaldehyde + Glyceraldehyde 3-phosphate in the cytosol. 2-Deoxy-D-ribose-5-phosphate acetaldehyde-lyase (EC 4.1.2.4), encoded by ECFRIK920_RS01340. MetaNetX MNXR50871.
- Glyceraldehyde 3-phosphate + Sedoheptulose 7-phosphate <=> D-Erythrose 4-phosphate + D-Fructose 6-phosphate in the cytosol. Transaldolase (EC 2.2.1.2), encoded by 1005483.3.279_41.peg or 1005483.3.3662_41.peg. KEGG R01827; MetaNetX MNXR104715.
- Sedoheptulose 1,7-bisphosphate <=> Dihydroxyacetone phosphate + D-Erythrose 4-phosphate in the cytosol. Sedoheptulose 1,7-bisphosphate D-glyceraldehyde-3-phosphate-lyase (EC 4.1.2.13), encoded by (ECFRIK920_RS21705 or ECFRIK920_RS33065) or ECFRIK920_RS16115 or WP_000440775.1. MetaNetX MNXR2186.
- D-Erythrose 4-phosphate + D-xylulose 5-phosphate(2-) <=> D-Fructose 6-phosphate + Glyceraldehyde 3-phosphate in the cytosol. Transketolase (EC 2.2.1.1), encoded by 1005483.3.3663_42.peg or 1005483.3.4352_42.peg. KEGG R01830; MetaNetX MNXR104869.
- H+ + Thiamine diphosphate + D-xylulose 5-phosphate(2-) <=> alpha,beta-Dihydroxyethyl-ThDP + Glyceraldehyde 3-phosphate in the cytosol. D-xylulose-5-phosphate:thiamin diphosphate glycolaldehydetransferase, encoded by WP_000006821.1.
- alpha-D-Ribose 5-phosphate + D-xylulose 5-phosphate(2-) <=> Glyceraldehyde 3-phosphate + Sedoheptulose 7-phosphate in the cytosol. Transketolase (EC 2.2.1.1), encoded by 1005483.3.3663_42.peg or 1005483.3.4352_42.peg. MetaNetX MNXR104868.
- ATP + Sedoheptulose 7-phosphate => ADP + H+ + Sedoheptulose 1,7-bisphosphate in the cytosol. ATPSedoheptulose 7-phosphate 1-phosphotransferase (EC 2.7.1.11), encoded by ECFRIK920_RS26400. MetaNetX MNXR4174.
- 6-Phospho-D-gluconate + NADP+ => CO2 + NADPH + D-ribulose 5-phosphate(2-) in the cytosol. Phosphogluconate Dehydrogenase (EC 1.1.1.351, 1.1.1.44), encoded by 1005483.3.3101_18.peg. Rhea 10119; KEGG R01528; MetaNetX MNXR100389.
- D-ribulose 5-phosphate(2-) <=> D-xylulose 5-phosphate(2-) in the cytosol. Ribulose 5-Phosphate 3-Epimerase (EC 5.1.3.1), encoded by WP_000816280.1 or ECFRIK920_RS23910. KEGG R01529; MetaNetX MNXR104083.
- alpha-D-Ribose 5-phosphate <=> D-ribulose 5-phosphate(2-) in the cytosol. Ribose-5-Phosphate Isomerase (EC 5.3.1.6), no gene assigned. MetaNetX MNXR104084.
- ATP + 2-deoxy-D-ribose => 2-deoxy-D-ribose 5-phosphate(2-) + ADP + H+ in the cytosol. Deoxyribokinase (EC 2.7.1.15), encoded by WP_001300603.1 or ECFRIK920_RS29750 or WP_000621641.1. Rhea 30874; KEGG R02750; MetaNetX MNXR97781.
- 2-Deoxy-D-ribose 1-phosphate <=> 2-deoxy-D-ribose 5-phosphate(2-) in the cytosol. 2-Deoxy-D-Ribose 1-Phosphate 1, 5-Phosphomutase Ec:5.4.2.7, encoded by (WP_000816471.1 or ECFRIK920_RS01350) or ECFRIK920_RS28260. MetaNetX MNXR4396.
- D-Glucose 6-phosphate + NADP+ => 6-phospho-D-glucono-1,5-lactone + H+ + NADPH in the cytosol. glucose 6-phosphate dehydrogenase, encoded by WP_000301737.1 or ECFRIK920_RS14045.
- 6-phospho-D-glucono-1,5-lactone + H2O => 6-Phospho-D-gluconate + H+ in the cytosol. 6-Phosphogluconolactonase (EC 3.1.1.31), encoded by 1005483.3.1135_32.peg. Rhea 12559; KEGG R02035; MetaNetX MNXR102539.
- D-glucose [periplasm] + H2O [periplasm] + Ubiquinone-8 [cytosol] => D-gluconate [periplasm] + H+ [periplasm] + Ubiquinol-8 [cytosol]. Glucose dehydrogenase (ubiquinone-8 as acceptor), periplasmatic, no gene assigned.
- Sedoheptulose + ATP <=> Sedoheptulose 1-phosphate + ADP + H+ in the cytosol. ATP:Sedoheptulose 1-Phosphotransferase (EC 2.7.1.3), encoded by ECFRIK920_RS26750. KEGG R03819.
- 5-Dehydro-D-gluconate + H+ + NADH <=> L-Idonate + NAD+ in the cytosol. L-idonate 5-dehydrogenase (EC 1.1.1.264), no gene assigned. MetaNetX MNXR21918.
- alpha-D-Ribose 1-phosphate <=> alpha-D-Ribose 5-phosphate in the cytosol. Phosphopentomutase (EC 5.4.2.-, 5.4.2.2, 5.4.2.7), encoded by (WP_000816471.1 or ECFRIK920_RS01350) or (ECFRIK920_RS11355 or WP_000775783.1) or ECFRIK920_RS28260. MetaNetX MNXR103115.
- ATP + alpha-D-Ribose 5-phosphate <=> AMP + H+ + 5-Phospho-alpha-D-ribose 1-diphosphate in the cytosol. Phosphoribosylpyrophosphate Synthetase (EC 2.7.6.1), encoded by WP_001298109.1 or ECFRIK920_RS10100. MetaNetX MNXR103215.
- ATP + D-ribose => ADP + H+ + alpha-D-Ribose 5-phosphate in the cytosol. Ribokinase (EC 2.7.1.15), encoded by WP_000621641.1 or ECFRIK920_RS29750 or WP_001300603.1. MetaNetX MNXR103431.
- ATP + D-ribulose => ADP + H+ + D-ribulose 5-phosphate(2-) in the cytosol. D-Ribulokinase (EC 2.7.1.47), encoded by (ECFRIK920_RS01800 or WP_000951872.1) or (WP_001195634.1 or ECFRIK920_RS16150).
- ATP + L-Ribulose => ADP + H+ + L-Ribulose 5-phosphate in the cytosol. L-ribulokinase (L-ribulose) (EC 2.7.1.16), encoded by WP_000951872.1 or ECFRIK920_RS01800. MetaNetX MNXR5448.
- ATP + D-xylulose => ADP + H+ + D-xylulose 5-phosphate(2-) in the cytosol. Xylulokinase (EC 2.7.1.17), encoded by ECFRIK920_RS25085. KEGG R01639; MetaNetX MNXR105255.